Pathway: Biosynthesis of secondary metabolites - Herpetosiphon aurantiacus (part 1 of 3)
KEGG pathway hau01110
Organism: Herpetosiphon aurantiacus (Prokaryotes > Bacteria > Chloroflexota > Herpetosiphon)
Projected from a reference pathway through KEGG orthologs, so not all of it need apply to this organism.
Class: Pathway map

Heme biosynthesis, plants and bacteria, glutamate => heme (module M00121, complete in this genome)
1. L-Glutamate <=> L-Glutamyl-tRNA(Glu). tRNA(Glu) + L-Glutamate + ATP <=> L-Glutamyl-tRNA(Glu) + Diphosphate + AMP (R05578, EC 6.1.1.17). Catalysed by glutamyl-tRNA synthetase: Haur_0757.
2. L-Glutamyl-tRNA(Glu) <=> (S)-4-Amino-5-oxopentanoate. L-Glutamyl-tRNA(Glu) + NADPH + H+ <=> (S)-4-Amino-5-oxopentanoate + tRNA(Glu) + NADP+ (R04109, EC 1.2.1.70). Catalysed by glutamyl-tRNA reductase: Haur_3544.
3. (S)-4-Amino-5-oxopentanoate <=> 5-Aminolevulinate. 5-Aminolevulinate <=> (S)-4-Amino-5-oxopentanoate (R02272, EC 5.4.3.8). Catalysed by glutamate-1-semialdehyde 2,1-aminomutase: Haur_3551.
4. 5-Aminolevulinate <=> Porphobilinogen. 2 5-Aminolevulinate <=> Porphobilinogen + 2 H2O (R00036, EC 4.2.1.24). Catalysed by porphobilinogen synthase: Haur_3550.
5. Porphobilinogen <=> Hydroxymethylbilane. 4 Porphobilinogen + H2O <=> Hydroxymethylbilane + 4 Ammonia (R00084, EC 2.5.1.61). Catalysed by hydroxymethylbilane synthase: Haur_3548.
6. Hydroxymethylbilane <=> Uroporphyrinogen III. Hydroxymethylbilane <=> Uroporphyrinogen III + H2O (R03165, EC 4.2.1.75). Catalysed by uroporphyrinogen-III synthase: Haur_2335, Haur_3549.
7. Uroporphyrinogen III <=> Coproporphyrinogen III. Uroporphyrinogen III <=> Coproporphyrinogen III + 4 CO2 (R03197, EC 4.1.1.37). Catalysed by uroporphyrinogen decarboxylase: Haur_3546.
8. Coproporphyrinogen III <=> Protoporphyrinogen IX. Coproporphyrinogen III + 2 S-Adenosyl-L-methionine <=> Protoporphyrinogen IX + 2 CO2 + 2 L-Methionine + 2 5'-Deoxyadenosine (R06895, EC 1.3.98.3). Catalysed by oxygen-independent coproporphyrinogen III oxidase: Haur_1841.
9. Protoporphyrinogen IX <=> Protoporphyrin. Protoporphyrinogen IX + 3 Oxygen <=> Protoporphyrin + 3 Hydrogen peroxide (R03222, EC 1.3.3.4). Catalysed by protoporphyrinogen/coproporphyrinogen III oxidase: Haur_4659. Alternatively: Protoporphyrinogen IX + 3 Quinone <=> Protoporphyrin + 3 Hydroquinone (R09489, EC 1.3.5.3). Catalysed by menaquinone-dependent protoporphyrinogen oxidase: Haur_1699.
10. Protoporphyrin <=> Heme. Protoporphyrin + Fe2+ <=> Heme + 2 H+ (R00310, EC 4.98.1.1). Catalysed by protoporphyrin/coproporphyrin ferrochelatase: Haur_3547.

Valine/isoleucine biosynthesis, pyruvate => valine / 2-oxobutanoate => isoleucine (module M00019, complete in this genome)
1. Pyruvate <=> (S)-2-Acetolactate. (S)-2-Acetolactate + CO2 <=> 2 Pyruvate (R00226, EC 2.2.1.6). Catalysed by acetolactate synthase I/II/III large subunit: Haur_4449; acetolactate synthase I/III small subunit: Haur_4448.
2. (S)-2-Acetolactate <=> 3-Hydroxy-3-methyl-2-oxobutanoic acid (R05071, EC 1.1.1.86). Catalysed by ketol-acid reductoisomerase: Haur_4447.
3. 3-Hydroxy-3-methyl-2-oxobutanoic acid <=> (R)-2,3-Dihydroxy-3-methylbutanoate. (R)-2,3-Dihydroxy-3-methylbutanoate + NADP+ <=> 3-Hydroxy-3-methyl-2-oxobutanoic acid + NADPH + H+ (R04440, EC 1.1.1.86). Catalysed by ketol-acid reductoisomerase: Haur_4447.
- Alternative to steps 2-3: (S)-2-Acetolactate => (R)-2,3-Dihydroxy-3-methylbutanoate. (R)-2,3-Dihydroxy-3-methylbutanoate + NADP+ <=> (S)-2-Acetolactate + NADPH + H+ (R04439, EC 1.1.1.86). Catalysed by ketol-acid reductoisomerase: Haur_4447.
4. (R)-2,3-Dihydroxy-3-methylbutanoate <=> 3-Methyl-2-oxobutanoic acid. (R)-2,3-Dihydroxy-3-methylbutanoate <=> 3-Methyl-2-oxobutanoic acid + H2O (R04441, EC 4.2.1.9). Catalysed by dihydroxy-acid dehydratase: Haur_4450.
5. 3-Methyl-2-oxobutanoic acid <=> L-Valine. L-Valine + 2-Oxoglutarate <=> 3-Methyl-2-oxobutanoic acid + L-Glutamate (R01214, EC 2.6.1.42). Catalysed by branched-chain amino acid aminotransferase: Haur_3362, Haur_4443.
6. New starting compound: 2-Oxobutanoate <=> (S)-2-Aceto-2-hydroxybutanoate. Pyruvate + 2-Oxobutanoate <=> (S)-2-Aceto-2-hydroxybutanoate + CO2 (R08648, EC 2.2.1.6). Catalysed by acetolactate synthase I/II/III large subunit: Haur_4449; acetolactate synthase I/III small subunit: Haur_4448.
7. (S)-2-Aceto-2-hydroxybutanoate <=> (R)-3-Hydroxy-3-methyl-2-oxopentanoate (R05069, EC 1.1.1.86). Catalysed by ketol-acid reductoisomerase: Haur_4447.
8. (R)-3-Hydroxy-3-methyl-2-oxopentanoate <=> (R)-2,3-Dihydroxy-3-methylpentanoate. (R)-2,3-Dihydroxy-3-methylpentanoate + NADP+ <=> (R)-3-Hydroxy-3-methyl-2-oxopentanoate + NADPH + H+ (R05068, EC 1.1.1.86). Catalysed by ketol-acid reductoisomerase: Haur_4447.
9. (R)-2,3-Dihydroxy-3-methylpentanoate <=> (S)-3-Methyl-2-oxopentanoic acid. (R)-2,3-Dihydroxy-3-methylpentanoate <=> (S)-3-Methyl-2-oxopentanoic acid + H2O (R05070, EC 4.2.1.9). Catalysed by dihydroxy-acid dehydratase: Haur_4450.
10. (S)-3-Methyl-2-oxopentanoic acid <=> L-Isoleucine. L-Isoleucine + 2-Oxoglutarate <=> (S)-3-Methyl-2-oxopentanoic acid + L-Glutamate (R02199, EC 2.6.1.42). Catalysed by branched-chain amino acid aminotransferase: Haur_3362, Haur_4443.

Histidine biosynthesis, PRPP => histidine (module M00026, complete in this genome)
1. 5-Phospho-alpha-D-ribose 1-diphosphate <=> 1-(5-Phospho-D-ribosyl)-ATP. 1-(5-Phospho-D-ribosyl)-ATP + Diphosphate <=> ATP + 5-Phospho-alpha-D-ribose 1-diphosphate (R01071, EC 2.4.2.17). Catalysed by ATP phosphoribosyltransferase: Haur_2634.
2. 1-(5-Phospho-D-ribosyl)-ATP <=> Phosphoribosyl-AMP. 1-(5-Phospho-D-ribosyl)-ATP + H2O <=> Phosphoribosyl-AMP + Diphosphate (R04035, EC 3.6.1.31). Catalysed by phosphoribosyl-AMP cyclohydrolase / phosphoribosyl-ATP pyrophosphohydrolase: Haur_2745.
3. Phosphoribosyl-AMP <=> 5-(5-Phospho-D-ribosylaminoformimino)-1-(5-phosphoribosyl)-imidazole-4-carboxamide. Phosphoribosyl-AMP + H2O <=> 5-(5-Phospho-D-ribosylaminoformimino)-1-(5-phosphoribosyl)-imidazole-4-carboxamide (R04037, EC 3.5.4.19). Catalysed by phosphoribosyl-AMP cyclohydrolase / phosphoribosyl-ATP pyrophosphohydrolase: Haur_2745.
4. 5-(5-Phospho-D-ribosylaminoformimino)-1-(5-phosphoribosyl)-imidazole-4-carboxamide <=> N-(5'-Phospho-D-1'-ribulosylformimino)-5-amino-1-(5''-phospho-D-ribosyl)-4-imidazolecarboxamide (R04640, EC 5.3.1.16). Catalysed by phosphoribosylformimino-5-aminoimidazole carboxamide ribotide isomerase: Haur_0156.
5. N-(5'-Phospho-D-1'-ribulosylformimino)-5-amino-1-(5''-phospho-D-ribosyl)-4-imidazolecarboxamide <=> D-erythro-1-(Imidazol-4-yl)glycerol 3-phosphate. N-(5'-Phospho-D-1'-ribulosylformimino)-5-amino-1-(5''-phospho-D-ribosyl)-4-imidazolecarboxamide + L-Glutamine <=> D-erythro-1-(Imidazol-4-yl)glycerol 3-phosphate + 1-(5'-Phosphoribosyl)-5-amino-4-imidazolecarboxamide + L-Glutamate (R04558, EC 4.3.2.10). Catalysed by imidazole glycerol-phosphate synthase subunit HisF: Haur_0158; imidazole glycerol-phosphate synthase subunit HisH: Haur_0155.
6. D-erythro-1-(Imidazol-4-yl)glycerol 3-phosphate <=> 3-(Imidazol-4-yl)-2-oxopropyl phosphate. D-erythro-1-(Imidazol-4-yl)glycerol 3-phosphate <=> 3-(Imidazol-4-yl)-2-oxopropyl phosphate + H2O (R03457, EC 4.2.1.19). Catalysed by imidazoleglycerol-phosphate dehydratase: Haur_4667.
7. 3-(Imidazol-4-yl)-2-oxopropyl phosphate <=> L-Histidinol phosphate. L-Histidinol phosphate + 2-Oxoglutarate <=> 3-(Imidazol-4-yl)-2-oxopropyl phosphate + L-Glutamate (R03243, EC 2.6.1.9). Catalysed by histidinol-phosphate aminotransferase: Haur_4535.
8. L-Histidinol phosphate <=> L-Histidinol. L-Histidinol phosphate + H2O <=> L-Histidinol + Orthophosphate (R03013, EC 3.1.3.15). Catalysed by histidinol-phosphatase: Haur_4319.
9. L-Histidinol <=> L-Histidinal. L-Histidinol + NAD+ <=> L-Histidinal + NADH + H+ (R03012, EC 1.1.1.23). Catalysed by histidinol dehydrogenase: Haur_2013.
10. L-Histidinal <=> L-Histidine. L-Histidinal + H2O + NAD+ <=> L-Histidine + NADH + H+ (R01163, EC 1.1.1.23). Catalysed by histidinol dehydrogenase: Haur_2013.

Tryptophan biosynthesis, chorismate => tryptophan (module M00023, complete in this genome)
1. Chorismate <=> Anthranilate. Chorismate + Ammonia <=> Anthranilate + Pyruvate + H2O (R00985, EC 4.1.3.27). Catalysed by anthranilate synthase component I: Haur_2962; anthranilate synthase component II: Haur_0597. Alternatively: Chorismate + L-Glutamine <=> Anthranilate + Pyruvate + L-Glutamate (R00986, EC 4.1.3.27). Catalysed by anthranilate synthase component I: Haur_2962; anthranilate synthase component II: Haur_0597.
2. Anthranilate <=> N-(5-Phospho-D-ribosyl)anthranilate. N-(5-Phospho-D-ribosyl)anthranilate + Diphosphate <=> Anthranilate + 5-Phospho-alpha-D-ribose 1-diphosphate (R01073, EC 2.4.2.18). Catalysed by anthranilate phosphoribosyltransferase: Haur_2688.
3. N-(5-Phospho-D-ribosyl)anthranilate <=> 1-(2-Carboxyphenylamino)-1-deoxy-D-ribulose 5-phosphate (R03509, EC 5.3.1.24). Catalysed by phosphoribosylanthranilate isomerase: Haur_3240.
4. 1-(2-Carboxyphenylamino)-1-deoxy-D-ribulose 5-phosphate <=> Indoleglycerol phosphate. 1-(2-Carboxyphenylamino)-1-deoxy-D-ribulose 5-phosphate <=> Indoleglycerol phosphate + CO2 + H2O (R03508, EC 4.1.1.48). Catalysed by indole-3-glycerol phosphate synthase: Haur_2990.
5. Indoleglycerol phosphate <=> L-Tryptophan. L-Serine + Indoleglycerol phosphate <=> L-Tryptophan + D-Glyceraldehyde 3-phosphate + H2O (R02722, EC 4.2.1.20). Catalysed by tryptophan synthase alpha chain: Haur_1693; tryptophan synthase beta chain: Haur_0222.

Glyoxylate cycle (module M00012, complete in this genome)
1. Acetyl-CoA + Oxaloacetate <=> Citrate. Citrate + CoA <=> Acetyl-CoA + H2O + Oxaloacetate (R00351, EC 2.3.3.1, 2.3.3.5). Catalysed by citrate synthase: Haur_2007, Haur_2031, Haur_4145, Haur_4146.
2. Citrate <=> cis-Aconitate. Citrate <=> cis-Aconitate + H2O (R01325, EC 4.2.1.3). Catalysed by aconitate hydratase: Haur_2029, Haur_4105.
3. cis-Aconitate <=> Isocitrate. Isocitrate <=> cis-Aconitate + H2O (R01900, EC 4.2.1.3). Catalysed by aconitate hydratase: Haur_2029, Haur_4105.
4. Isocitrate <=> Glyoxylate. Isocitrate <=> Succinate + Glyoxylate (R00479, EC 4.1.3.1). Catalysed by isocitrate/methylisocitrate lyase: Haur_1017.
5. Acetyl-CoA + Glyoxylate <=> (S)-Malate. (S)-Malate + CoA <=> Acetyl-CoA + H2O + Glyoxylate (R00472, EC 2.3.3.9). Catalysed by malate synthase: Haur_1016.
6. (S)-Malate <=> Oxaloacetate. (S)-Malate + NAD+ <=> Oxaloacetate + NADH + H+ (R00342, EC 1.1.1.37). Catalysed by malate dehydrogenase: Haur_4206.

Threonine biosynthesis, aspartate => homoserine => threonine (module M00018, complete in this genome)
1. L-Aspartate <=> 4-Phospho-L-aspartate. ATP + L-Aspartate <=> ADP + 4-Phospho-L-aspartate (R00480, EC 2.7.2.4). Catalysed by aspartate kinase: Haur_4508.
2. 4-Phospho-L-aspartate <=> L-Aspartate 4-semialdehyde. L-Aspartate 4-semialdehyde + Orthophosphate + NADP+ <=> 4-Phospho-L-aspartate + NADPH + H+ (R02291, EC 1.2.1.11). Catalysed by aspartate-semialdehyde dehydrogenase: Haur_4196.
3. L-Aspartate 4-semialdehyde <=> L-Homoserine. L-Homoserine + NAD+ <=> L-Aspartate 4-semialdehyde + NADH + H+ (R01773, EC 1.1.1.3). Catalysed by homoserine dehydrogenase: Haur_1101. Alternatively: L-Homoserine + NADP+ <=> L-Aspartate 4-semialdehyde + NADPH + H+ (R01775, EC 1.1.1.3). Catalysed by homoserine dehydrogenase: Haur_1101.
4. L-Homoserine <=> O-Phospho-L-homoserine. ATP + L-Homoserine <=> ADP + O-Phospho-L-homoserine (R01771, EC 2.7.1.39). Catalysed by homoserine kinase type II: Haur_0505.
5. O-Phospho-L-homoserine <=> L-Threonine. O-Phospho-L-homoserine + H2O <=> L-Threonine + Orthophosphate (R01466, EC 4.2.3.1). Catalysed by threonine synthase: Haur_1218, Haur_1568, Haur_4507.

Lycopene biosynthesis, geranylgeranyl-PP => lycopene (module M00097, complete in this genome)
1. Geranylgeranyl diphosphate <=> Prephytoene diphosphate. 2 Geranylgeranyl diphosphate <=> Diphosphate + Prephytoene diphosphate (R02065, EC 2.5.1.32). Catalysed by 15-cis-phytoene synthase: Haur_2703.
2. Prephytoene diphosphate <=> 15-cis-Phytoene. Prephytoene diphosphate <=> Diphosphate + 15-cis-Phytoene (R04218, EC 2.5.1.32). Catalysed by 15-cis-phytoene synthase: Haur_2703.
3. 15-cis-Phytoene <=> 15,9'-dicis-Phytofluene. Reaction R09653. No gene is listed for this step.
4. 15,9'-dicis-Phytofluene <=> 9,15,9'-tricis-zeta-Carotene. Reaction R09654. No gene is listed for this step.
5. 9,15,9'-tricis-zeta-Carotene <=> 9,9'-dicis-zeta-Carotene. Reaction R09655. No gene is listed for this step.
6. 9,9'-dicis-zeta-Carotene <=> 7,9,9'-tricis-Neurosporene. Reaction R09656. No gene is listed for this step.
7. 7,9,9'-tricis-Neurosporene <=> 7,9,7',9'-tetracis-Lycopene. Reaction R09658. No gene is listed for this step.
8. 7,9,7',9'-tetracis-Lycopene <=> Lycopene. Reaction R07512. No gene is listed for this step.
9. From the product of step 2: 15-cis-Phytoene <=> all-trans-Phytofluene. 15-cis-Phytoene + Acceptor <=> all-trans-Phytofluene + Reduced acceptor (R09692, EC 1.3.99.28, 1.3.99.29, 1.3.99.31). Catalysed by phytoene desaturase: Haur_3185.
10. all-trans-Phytofluene <=> all-trans-zeta-Carotene. all-trans-Phytofluene + Acceptor <=> all-trans-zeta-Carotene + Reduced acceptor (R04787, EC 1.3.99.28, 1.3.99.29, 1.3.99.31). Catalysed by phytoene desaturase: Haur_3185.
11. all-trans-zeta-Carotene <=> all-trans-Neurosporene. all-trans-zeta-Carotene + Reduced acceptor + Oxygen <=> all-trans-Neurosporene + 2 H2O + Acceptor (R04798, EC 1.3.99.26, 1.3.99.28, 1.3.99.31). Catalysed by phytoene desaturase: Haur_3185.
12. all-trans-Neurosporene <=> Lycopene. all-trans-Neurosporene + Reduced acceptor + Oxygen <=> Lycopene + Acceptor + 2 H2O (R04800, EC 1.3.99.26, 1.3.99.31). Catalysed by phytoene desaturase: Haur_3185.

Leucine biosynthesis, 2-oxoisovalerate => 2-oxoisocaproate (module M00432, complete in this genome)
1. 3-Methyl-2-oxobutanoic acid + Acetyl-CoA <=> alpha-Isopropylmalate. alpha-Isopropylmalate + CoA <=> Acetyl-CoA + 3-Methyl-2-oxobutanoic acid + H2O (R01213, EC 2.3.3.13). Catalysed by 2-isopropylmalate synthase: Haur_4444, Haur_4446.
2. alpha-Isopropylmalate <=> (2R,3S)-3-Isopropylmalate. alpha-Isopropylmalate <=> 2-Isopropylmaleate + H2O (R03968, EC 4.2.1.33). Catalysed by 3-isopropylmalate/(R)-2-methylmalate dehydratase large subunit: Haur_4441; 3-isopropylmalate/(R)-2-methylmalate dehydratase small subunit: Haur_4440. Then: (2R,3S)-3-Isopropylmalate <=> 2-Isopropylmaleate + H2O (R04001, EC 4.2.1.33). Catalysed by 3-isopropylmalate/(R)-2-methylmalate dehydratase large subunit: Haur_4441; 3-isopropylmalate/(R)-2-methylmalate dehydratase small subunit: Haur_4440.
3. (2R,3S)-3-Isopropylmalate => 4-Methyl-2-oxopentanoate. (2R,3S)-3-Isopropylmalate + NAD+ <=> (2S)-2-Isopropyl-3-oxosuccinate + NADH + H+ (R04426, EC 1.1.1.85). Catalysed by 3-isopropylmalate dehydrogenase: Haur_4439. Then: 4-Methyl-2-oxopentanoate + CO2 <=> (2S)-2-Isopropyl-3-oxosuccinate (R01652). Non-enzymatic.

dTDP-L-Rha biosynthesis, Glc-1P => dTDP-L-Rha (module M00793, complete in this genome)
1. D-Glucose 1-phosphate <=> dTDP-glucose. dTTP + D-Glucose 1-phosphate <=> Diphosphate + dTDP-glucose (R02328, EC 2.7.7.24). Catalysed by glucose-1-phosphate thymidylyltransferase: Haur_1221, Haur_4165.
2. dTDP-glucose <=> dTDP-4-oxo-6-deoxy-D-glucose. dTDP-glucose <=> dTDP-4-oxo-6-deoxy-D-glucose + H2O (R06513, EC 4.2.1.46). Catalysed by dTDP-glucose 4,6-dehydratase: Haur_1239, Haur_4433.
3. dTDP-4-oxo-6-deoxy-D-glucose <=> dTDP-4-dehydro-beta-L-rhamnose (R06514, EC 5.1.3.13). Catalysed by dTDP-4-dehydrorhamnose 3,5-epimerase: Haur_0265.
4. dTDP-4-dehydro-beta-L-rhamnose <=> dTDP-L-rhamnose. dTDP-L-rhamnose + NADP+ <=> dTDP-4-dehydro-beta-L-rhamnose + NADPH + H+ (R02777, EC 1.1.1.133). Catalysed by dTDP-4-dehydrorhamnose reductase: Haur_2462, Haur_2597.

C10-C20 isoprenoid biosynthesis, bacteria (module M00364, complete in this genome)
1. Dimethylallyl diphosphate + Isopentenyl diphosphate <=> Geranyl diphosphate. Dimethylallyl diphosphate + Isopentenyl diphosphate <=> Diphosphate + Geranyl diphosphate (R01658, EC 2.5.1.1). Catalysed by geranylgeranyl diphosphate synthase, type I: Haur_4493.
2. Geranyl diphosphate + Isopentenyl diphosphate <=> trans,trans-Farnesyl diphosphate. Geranyl diphosphate + Isopentenyl diphosphate <=> Diphosphate + trans,trans-Farnesyl diphosphate (R02003, EC 2.5.1.10). Catalysed by geranylgeranyl diphosphate synthase, type I: Haur_4493.
3. trans,trans-Farnesyl diphosphate + Isopentenyl diphosphate <=> Geranylgeranyl diphosphate. trans,trans-Farnesyl diphosphate + Isopentenyl diphosphate <=> Diphosphate + Geranylgeranyl diphosphate (R02061, EC 2.5.1.29). Catalysed by geranylgeranyl diphosphate synthase, type I: Haur_4493.

Cysteine biosynthesis, serine => cysteine (module M00021, complete in this genome)
1. L-Serine <=> O-Acetyl-L-serine. L-Serine + Acetyl-CoA <=> O-Acetyl-L-serine + CoA (R00586, EC 2.3.1.30). Catalysed by serine O-acetyltransferase: Haur_3107, Haur_5090.
2. O-Acetyl-L-serine + Hydrogen sulfide <=> L-Cysteine. O-Acetyl-L-serine + Hydrogen sulfide <=> L-Cysteine + Acetate (R00897, EC 2.5.1.47). Catalysed by cysteine synthase: Haur_3334.

Riboflavin biosynthesis, plants and bacteria, GTP => riboflavin/FMN/FAD (module M00125, partly present)
1. GTP <=> 2,5-Diamino-6-(5-phospho-D-ribosylamino)pyrimidin-4(3H)-one. GTP + 4 H2O <=> Formate + 2,5-Diamino-6-(5-phospho-D-ribosylamino)pyrimidin-4(3H)-one + 2 Orthophosphate (R00425, EC 3.5.4.25). Catalysed by 3,4-dihydroxy 2-butanone 4-phosphate synthase / GTP cyclohydrolase II: Haur_1306.
2. 2,5-Diamino-6-(5-phospho-D-ribosylamino)pyrimidin-4(3H)-one <=> 5-Amino-6-(5'-phosphoribosylamino)uracil. 2,5-Diamino-6-(5-phospho-D-ribosylamino)pyrimidin-4(3H)-one + H2O <=> 5-Amino-6-(5'-phosphoribosylamino)uracil + Ammonia (R03459, EC 3.5.4.26). Catalysed by diaminohydroxyphosphoribosylaminopyrimidine deaminase / 5-amino-6-(5-phosphoribosylamino)uracil reductase: Haur_2423.
3. 5-Amino-6-(5'-phosphoribosylamino)uracil <=> 5-Amino-6-(5'-phospho-D-ribitylamino)uracil. 5-Amino-6-(5'-phospho-D-ribitylamino)uracil + NADP+ <=> 5-Amino-6-(5'-phosphoribosylamino)uracil + NADPH + H+ (R03458, EC 1.1.1.193). Catalysed by diaminohydroxyphosphoribosylaminopyrimidine deaminase / 5-amino-6-(5-phosphoribosylamino)uracil reductase: Haur_2423.
4. 5-Amino-6-(5'-phospho-D-ribitylamino)uracil <=> 5-Amino-6-(1-D-ribitylamino)uracil. Reaction R07280. No gene is listed for this step.
5. New starting compound: D-Ribulose 5-phosphate <=> L-3,4-Dihydroxybutan-2-one 4-phosphate. D-Ribulose 5-phosphate <=> L-3,4-Dihydroxybutan-2-one 4-phosphate + Formate (R07281, EC 4.1.99.12). Catalysed by 3,4-dihydroxy 2-butanone 4-phosphate synthase / GTP cyclohydrolase II: Haur_1306.
6. 5-Amino-6-(1-D-ribitylamino)uracil + L-3,4-Dihydroxybutan-2-one 4-phosphate <=> 6,7-Dimethyl-8-(D-ribityl)lumazine. 5-Amino-6-(1-D-ribitylamino)uracil + L-3,4-Dihydroxybutan-2-one 4-phosphate <=> 6,7-Dimethyl-8-(D-ribityl)lumazine + 2 H2O + Orthophosphate (R04457, EC 2.5.1.78). Catalysed by 6,7-dimethyl-8-ribityllumazine synthase: Haur_1586.
7. 6,7-Dimethyl-8-(D-ribityl)lumazine <=> Riboflavin. 2 6,7-Dimethyl-8-(D-ribityl)lumazine <=> Riboflavin + 5-Amino-6-(1-D-ribitylamino)uracil (R00066, EC 2.5.1.9). Catalysed by riboflavin synthase: Haur_1304.
8. Riboflavin <=> FMN. ATP + Riboflavin <=> ADP + FMN (R00549, EC 2.7.1.26). Catalysed by riboflavin kinase / FMN adenylyltransferase: Haur_0245.
9. FMN <=> FAD. ATP + FMN <=> Diphosphate + FAD (R00161, EC 2.7.7.2). Catalysed by riboflavin kinase / FMN adenylyltransferase: Haur_0245.

C5 isoprenoid biosynthesis, mevalonate pathway, archaea (module M00849, partly present)
1. Acetyl-CoA <=> Acetoacetyl-CoA. 2 Acetyl-CoA <=> CoA + Acetoacetyl-CoA (R00238, EC 2.3.1.16, 2.3.1.9). Catalysed by acetyl-CoA C-acetyltransferase: Haur_0522, Haur_3870; acetyl-CoA acyltransferase: Haur_4388, Haur_4393.
2. Acetoacetyl-CoA + Acetyl-CoA <=> (S)-3-Hydroxy-3-methylglutaryl-CoA. (S)-3-Hydroxy-3-methylglutaryl-CoA + CoA <=> Acetyl-CoA + H2O + Acetoacetyl-CoA (R01978, EC 2.3.3.10). Catalysed by hydroxymethylglutaryl-CoA synthase: Haur_3869.
3. (S)-3-Hydroxy-3-methylglutaryl-CoA <=> (R)-Mevalonate. (R)-Mevalonate + CoA + 2 NAD+ <=> (S)-3-Hydroxy-3-methylglutaryl-CoA + 2 NADH + 2 H+ (R02081, EC 1.1.1.88). Catalysed by hydroxymethylglutaryl-CoA reductase: Haur_3539.
4. (R)-Mevalonate <=> (R)-5-Phosphomevalonate. ATP + (R)-Mevalonate <=> ADP + (R)-5-Phosphomevalonate (R02245, EC 2.7.1.36). Catalysed by mevalonate kinase: Haur_4315.
5. (R)-5-Phosphomevalonate <=> trans-Anhydromevalonate 5-phosphate. Reaction R12894. No gene is listed for this step.
6. trans-Anhydromevalonate 5-phosphate <=> Isopentenyl phosphate. trans-Anhydromevalonate 5-phosphate <=> Isopentenyl phosphate + CO2 (R12895, EC 4.1.1.126). Catalysed by flavin prenyltransferase: Haur_4331.
7. From the product of step 3: (R)-Mevalonate <=> (R)-Mevalonate 3-phosphate. Reaction R10779. No gene is listed for this step.
8. (R)-Mevalonate 3-phosphate <=> (R)-Mevalonate 3,5-bisphosphate. Reaction R10780. No gene is listed for this step.
9. (R)-Mevalonate 3,5-bisphosphate <=> Isopentenyl phosphate. Reaction R10781. No gene is listed for this step.
10. Isopentenyl phosphate <=> Isopentenyl diphosphate. ATP + Isopentenyl phosphate <=> ADP + Isopentenyl diphosphate (R10093, EC 2.7.4.26). Catalysed by isopentenyl phosphate kinase: Haur_2285.
11. Isopentenyl diphosphate <=> Dimethylallyl diphosphate (R01123, EC 5.3.3.2). Catalysed by isopentenyl-diphosphate Delta-isomerase: Haur_4687.

Siroheme biosynthesis, glutamyl-tRNA => siroheme (module M00846, partly present)
1. L-Glutamyl-tRNA(Glu) <=> (S)-4-Amino-5-oxopentanoate. Reaction R04109 (Haur_3544), as in step 2 of module M00121.
2. (S)-4-Amino-5-oxopentanoate <=> 5-Aminolevulinate. Reaction R02272 (Haur_3551), as in step 3 of module M00121.
3. 5-Aminolevulinate <=> Porphobilinogen. Reaction R00036 (Haur_3550), as in step 4 of module M00121.
4. Porphobilinogen <=> Hydroxymethylbilane. Reaction R00084 (Haur_3548), as in step 5 of module M00121.
5. Hydroxymethylbilane <=> Uroporphyrinogen III. Reaction R03165 (Haur_2335, Haur_3549), as in step 6 of module M00121.
6. Uroporphyrinogen III <=> Precorrin 2. 2 S-Adenosyl-L-methionine + Uroporphyrinogen III <=> 2 S-Adenosyl-L-homocysteine + Precorrin 2 (R03194, EC 2.1.1.107). Catalysed by uroporphyrin-III C-methyltransferase: Haur_1744.
7. Precorrin 2 <=> Sirohydrochlorin. Precorrin 2 + NAD+ <=> Sirohydrochlorin + NADH + H+ (R03947, EC 1.3.1.76). Catalysed by precorrin-2 dehydrogenase: Haur_1745.
8. Sirohydrochlorin <=> Siroheme. Reaction R02864. No gene is listed for this step.

Shikimate pathway, phosphoenolpyruvate + erythrose-4P => chorismate (module M00022, partly present)
1. Phosphoenolpyruvate + D-Erythrose 4-phosphate <=> 2-Dehydro-3-deoxy-D-arabino-heptonate 7-phosphate. Phosphoenolpyruvate + D-Erythrose 4-phosphate + H2O <=> 2-Dehydro-3-deoxy-D-arabino-heptonate 7-phosphate + Orthophosphate (R01826, EC 2.5.1.54). Catalysed by 3-deoxy-7-phosphoheptulonate synthase: Haur_1801, Haur_2653, Haur_3977, Haur_4179.
2. 2-Dehydro-3-deoxy-D-arabino-heptonate 7-phosphate <=> 3-Dehydroquinate. 2-Dehydro-3-deoxy-D-arabino-heptonate 7-phosphate <=> 3-Dehydroquinate + Orthophosphate (R03083, EC 4.2.3.4). Catalysed by 3-dehydroquinate synthase: Haur_1553; shikimate kinase / 3-dehydroquinate synthase: Haur_0266.
3. 3-Dehydroquinate <=> 3-Dehydroshikimate. 3-Dehydroquinate <=> 3-Dehydroshikimate + H2O (R03084, EC 4.2.1.10). Catalysed by 3-dehydroquinate dehydratase II: Haur_2973.
4. 3-Dehydroshikimate <=> Shikimate. Reaction R02413. No gene is listed for this step.
5. Shikimate <=> Shikimate 3-phosphate. ATP + Shikimate <=> ADP + Shikimate 3-phosphate (R02412, EC 2.7.1.71). Catalysed by shikimate kinase: Haur_1018; shikimate kinase / 3-dehydroquinate synthase: Haur_0266.
6. Shikimate 3-phosphate <=> 5-O-(1-Carboxyvinyl)-3-phosphoshikimate. Phosphoenolpyruvate + Shikimate 3-phosphate <=> Orthophosphate + 5-O-(1-Carboxyvinyl)-3-phosphoshikimate (R03460, EC 2.5.1.19). Catalysed by 3-phosphoshikimate 1-carboxyvinyltransferase: Haur_0970.
7. 5-O-(1-Carboxyvinyl)-3-phosphoshikimate <=> Chorismate. 5-O-(1-Carboxyvinyl)-3-phosphoshikimate <=> Chorismate + Orthophosphate (R01714, EC 4.2.3.5). Catalysed by chorismate synthase: Haur_4081.

Lysine biosynthesis, DAP aminotransferase pathway, aspartate => lysine (module M00527, partly present)
1. L-Aspartate <=> 4-Phospho-L-aspartate. Reaction R00480 (Haur_4508), as in step 1 of module M00018.
2. 4-Phospho-L-aspartate <=> L-Aspartate 4-semialdehyde. Reaction R02291 (Haur_4196), as in step 2 of module M00018.
3. L-Aspartate 4-semialdehyde <=> (2S,4S)-4-Hydroxy-2,3,4,5-tetrahydrodipicolinate. Reaction R10147. No gene is listed for this step.
4. (2S,4S)-4-Hydroxy-2,3,4,5-tetrahydrodipicolinate <=> 2,3,4,5-Tetrahydrodipicolinate. 2,3,4,5-Tetrahydrodipicolinate + NAD+ + H2O <=> (2S,4S)-4-Hydroxy-2,3,4,5-tetrahydrodipicolinate + NADH + H+ (R04198, EC 1.17.1.8). Catalysed by 4-hydroxy-tetrahydrodipicolinate reductase: Haur_3680. Alternatively: 2,3,4,5-Tetrahydrodipicolinate + NADP+ + H2O <=> (2S,4S)-4-Hydroxy-2,3,4,5-tetrahydrodipicolinate + NADPH + H+ (R04199, EC 1.17.1.8). Catalysed by 4-hydroxy-tetrahydrodipicolinate reductase: Haur_3680.
5. 2,3,4,5-Tetrahydrodipicolinate <=> LL-2,6-Diaminoheptanedioate. Reaction R07613. No gene is listed for this step.
6. LL-2,6-Diaminoheptanedioate <=> meso-2,6-Diaminoheptanedioate. Reaction R02735. No gene is listed for this step.
7. meso-2,6-Diaminoheptanedioate <=> L-Lysine. meso-2,6-Diaminoheptanedioate <=> L-Lysine + CO2 (R00451, EC 4.1.1.20). Catalysed by diaminopimelate decarboxylase: Haur_0013.

Ornithine-ammonia cycle (module M00978, partly present)
1. Ammonia <=> L-Glutamine. ATP + L-Glutamate + Ammonia <=> ADP + Orthophosphate + L-Glutamine (R00253, EC 6.3.1.2). Catalysed by glutamine synthetase: Haur_1141, Haur_4032.
2. L-Glutamine <=> Carbamoyl phosphate. 2 ATP + L-Glutamine + HCO3- + H2O <=> 2 ADP + Orthophosphate + L-Glutamate + Carbamoyl phosphate (R00575, EC 6.3.5.5). Catalysed by carbamoyl-phosphate synthase large subunit: Haur_0060; carbamoyl-phosphate synthase small subunit: Haur_4242.
3. Carbamoyl phosphate <=> L-Citrulline. Carbamoyl phosphate + L-Ornithine <=> Orthophosphate + L-Citrulline (R01398, EC 2.1.3.3). Catalysed by ornithine carbamoyltransferase: Haur_4137.
4. L-Citrulline <=> N-(L-Arginino)succinate. ATP + L-Citrulline + L-Aspartate <=> AMP + Diphosphate + N-(L-Arginino)succinate (R01954, EC 6.3.4.5). Catalysed by argininosuccinate synthase: Haur_4140.
5. N-(L-Arginino)succinate <=> L-Arginine. N-(L-Arginino)succinate <=> Fumarate + L-Arginine (R01086, EC 4.3.2.1). Catalysed by argininosuccinate lyase: Haur_4138.
6. L-Arginine <=> CO2 + Ammonia. Reaction R13308. No gene is listed for this step.
